Carbohydrates and related molecules in an organism or community that the file does not name
Subsystem of JX_bin_40_pep (JianfengLiu1/Biohydrogen_GEMs_iMeta), a genome-scale metabolic model of an organism or community that the file does not name. It holds 3 reactions and 2 genes.
The model file names no subsystems; reactions are grouped by the subsystem or pathway that their identifiers have in BiGG, VMH, KEGG or MetaCyc, so a group may be only a fragment of its pathway.

1. Arabinose reductase (ARABRr), EC 1.1.1.2, 1.1.1.21
   L-Arabinose + H+ + NADPH <-> L Arabinitol + NADP+  (cytosol)
   Genes: JX_bin_40_GM001102

2. Alpha N arabinofuranosidase (LAAF)
   Alpha L Arabinan + 3 H2O -> 3 L-Arabinose  (extracellular space)
   Genes: JX_bin_40_GM000939

3. Tartrate decarboxylase (TARTDC), EC 4.1.1.73
   H+ + L-tartrate -> CO2 + (R)-Glycerate  (cytosol)